KBase model GCF_000021045.1: Glycerophospholipid metabolism
Organism: Azotobacter vinelandii DJ
105 reactions and 22 genes.
The model file names no subsystems; reactions are grouped by the subsystem or pathway that their identifiers have in BiGG, VMH, KEGG or MetaCyc, so a group may be only a fragment of its pathway.

- H2O + 1-Acyl-sn-glycero-3-phosphoethanolamine hexadec-9-enoyl <=> H+ + Glycerophosphoethanolamine + hexadecenoate in the cytosol. Lysophospholipase L1 (2-acylglycerophosphoethanolamine, n-C16:1) (periplasm) (EC 3.1.1.5), encoded by AVIN_RS22135.
- H2O + 2-Acyl-sn-glycero-3-phosphoethanolamine dodecanoyl <=> H+ + Glycerophosphoethanolamine + ddca in the cytosol. Lysophospholipase L2 (2-acylglycerophosphoethanolamine, n-C12:0) (EC 3.1.1.5), encoded by AVIN_RS22135.
- H2O + L-2-Lysophosphatidylethanolamine <=> H+ + Glycerophosphoethanolamine + octadecenoate in the cytosol. Lysophospholipase L1 (2-acylglycerophosphoethanolamine, n-C18:1) (periplasm) (EC 3.1.1.5), encoded by AVIN_RS22135.
- H2O + 2-Acyl-sn-glycero-3-phosphoethanolamine (n-C16:0) <=> H+ + Palmitate + Glycerophosphoethanolamine in the cytosol. Lysophospholipase L2 (2-acylglycerophosphoethanolamine, n-C16:0) (EC 3.1.1.5), encoded by AVIN_RS22135.
- H2O + 1-hexadecanoyl-sn-glycerol 3-phosphate <=> 2 H+ + Glycerol-3-phosphate + Palmitate in the cytosol. Lysophospholipase L1 (2-acylglycerophosphotidate, n-C16:0) (periplasm) (EC 3.1.1.5), encoded by AVIN_RS22135.
- H2O + 2-dodecanoyl-sn-glycerol 3-phosphate <=> 2 H+ + Glycerol-3-phosphate + ddca in the cytosol. Lysophospholipase L2 (2-acylglycerophosphotidate, n-C12:0) (EC 3.1.1.5), encoded by AVIN_RS22135.
- H2O + 1-dodecanoyl-sn-glycerol 3-phosphate <=> H+ + Glycerol-3-phosphate + ddca in the cytosol. Lysophospholipase L1 (2-acylglycerophosphotidate, n-C12:0) (periplasm) (EC 3.1.1.5), encoded by AVIN_RS22135.
- H2O + 2-octadec-11-enoyl-sn-glycerol 3-phosphate <=> 2 H+ + Glycerol-3-phosphate + octadecenoate in the cytosol. Lysophospholipase L2 (2-acylglycerophosphotidate, n-C18:1) (EC 3.1.1.5), encoded by AVIN_RS22135.
- H2O + 1-octadec-11-enoyl-sn-glycerol 3-phosphate <=> 2 H+ + Glycerol-3-phosphate + octadecenoate in the cytosol. Lysophospholipase L1 (2-acylglycerophosphotidate, n-C18:1) (periplasm) (EC 3.1.1.5), encoded by AVIN_RS22135.
- NADP + Glycerol-3-phosphate <=> NADPH + H+ + Glycerone-phosphate in the cytosol. sn-Glycerol-3-phosphate:NADP+ 2-oxidoreductase (EC 1.1.1.94), encoded by AVIN_RS13245.
- NAD + Glycerol-3-phosphate <=> NADH + H+ + Glycerone-phosphate in the cytosol. sn-Glycerol-3-phosphate:NAD+ 2-oxidoreductase (EC 1.1.1.8, 1.1.1.94), encoded by AVIN_RS13245.
- FAD + H+ + Glycerol-3-phosphate <=> Glycerone-phosphate + FADH2 in the cytosol. sn-Glycerol-3-phosphate:(acceptor) 2-oxidoreductase (EC 1.1.5.3, 1.1.99.5), encoded by AVIN_RS20865.
- H+ + Glycerol-3-phosphate + Octadecanoyl-ACP => ACP + 1-octadecanoyl-sn-glycerol 3-phosphate in the cytosol. glycerol-3-phosphate acyltransferase (C18:0) (EC 2.3.1.15), encoded by AVIN_RS06810 and AVIN_RS21445.
- H2O + 1-octadecanoyl-sn-glycerol 3-phosphate <=> H+ + Glycerol-3-phosphate + ocdca in the cytosol. Lysophospholipase L1 (2-acylglycerophosphotidate, n-C18:0) (periplasm) (EC 3.1.1.5), encoded by AVIN_RS22135.
- Glycerol-3-phosphate + CDP-1,2-dihexadecanoylglycerol <=> CMP + Phosphatidylglycerophosphate dihexadecanoyl in the cytosol. Phosphatidylglycerol synthase (n-C16:0) (EC 2.7.8.5), encoded by AVIN_RS02805 and AVIN_RS16810 and AVIN_RS11455.
- H2O + Phosphatidylglycerophosphate dihexadecanoyl => Phosphate + H+ + Phosphatidylglycerol dihexadecanoyl in the cytosol. phosphatidylglycerol phosphate phosphatase (n-C16:0) (EC 3.1.3.27), encoded by AVIN_RS03180.
- Glycerol-3-phosphate + CDP-1,2-dioctadec-11-enoylglycerol <=> CMP + Phosphatidylglycerophosphate dioctadec-11-enoyl in the cytosol. Phosphatidylglycerol synthase (n-C18:1) (EC 2.7.8.5), encoded by AVIN_RS02805 and AVIN_RS16810 and AVIN_RS11455.
- H2O + Phosphatidylglycerophosphate dioctadec-11-enoyl => Phosphate + H+ + Phosphatidylglycerol dioctadec-11-enoyl in the cytosol. phosphatidylglycerol phosphate phosphatase (n-C18:1) (EC 3.1.3.27), encoded by AVIN_RS03180.
- H2O + 2-octadecanoyl-sn-glycerol 3-phosphate <=> 2 H+ + Glycerol-3-phosphate + ocdca in the cytosol. Lysophospholipase L2 (2-acylglycerophosphotidate, n-C18:0) (EC 3.1.1.5), encoded by AVIN_RS22135.
- H2O + 2-hexadec-9-enoyl-sn-glycerol 3-phosphate <=> 2 H+ + Glycerol-3-phosphate + hexadecenoate in the cytosol. Lysophospholipase L2 (2-acylglycerophosphotidate, n-C16:1) (EC 3.1.1.5), encoded by AVIN_RS22135.
- Glycerol-3-phosphate + Dodecanoyl-ACP => ACP + 1-dodecanoyl-sn-glycerol 3-phosphate in the cytosol. glycerol-3-phosphate acyltransferase (C12:0) (EC 2.3.1.15), encoded by AVIN_RS06810 and AVIN_RS21445.
- H+ + Dodecanoyl-ACP + 1-dodecanoyl-sn-glycerol 3-phosphate => ACP + 1,2-didodecanoyl-sn-glycerol 3-phosphate in the cytosol. 1-tetradecanoyl-sn-glycerol 3-phosphate O-acyltransferase (n-C12:0) (EC 2.3.1.51), encoded by AVIN_RS02810 and AVIN_RS00090 and AVIN_RS02725 and AVIN_RS17210.
- CTP + 1,2-didodecanoyl-sn-glycerol 3-phosphate <=> PPi + H+ + CDP-1,2-didodecanoylglycerol in the cytosol. CDP-diacylglycerol synthetase (n-C12:0) (EC 2.7.7.41), encoded by AVIN_RS02815 and AVIN_RS17745.
- L-Serine + CDP-1,2-didodecanoylglycerol => CMP + 2 H+ + phosphatidylserine didodecanoyl in the cytosol. Phosphatidylserine syntase (n-C12:0) (EC 2.7.8.8), encoded by AVIN_RS19355.
- 2 H+ + phosphatidylserine didodecanoyl <=> CO2 + phosphatidylethanolamine didodecanoyl in the cytosol. Phosphatidylserine decarboxylase (n-C12:0) (EC 4.1.1.65), encoded by AVIN_RS03460.
- Glycerol-3-phosphate + CDP-1,2-didodecanoylglycerol <=> CMP + Phosphatidylglycerophosphate didodecanoyl in the cytosol. Phosphatidylglycerol synthase (n-C12:0) (EC 2.7.8.5), encoded by AVIN_RS02805 and AVIN_RS16810 and AVIN_RS11455.
- H2O + Phosphatidylglycerophosphate didodecanoyl => Phosphate + H+ + Phosphatidylglycerol didodecanoyl in the cytosol. phosphatidylglycerol phosphate phosphatase (n-C14:0) (EC 3.1.3.27), encoded by AVIN_RS03180.
- ATP + 1,2-Diacyl-sn-glycerol didodecanoyl <=> ADP + 1,2-didodecanoyl-sn-glycerol 3-phosphate in the cytosol. diacylglycerol kinase (n-C12:0) (EC 2.7.1.107), encoded by AVIN_RS09090.
- Glycerol-3-phosphate + CDP-1,2-dioctadecanoylglycerol <=> CMP + Phosphatidylglycerophosphate dioctadecanoyl in the cytosol. Phosphatidylglycerol synthase (n-C18:0) (EC 2.7.8.5), encoded by AVIN_RS02805 and AVIN_RS16810 and AVIN_RS11455.
- H2O + Phosphatidylglycerophosphate dioctadecanoyl => Phosphate + H+ + Phosphatidylglycerol dioctadecanoyl in the cytosol. phosphatidylglycerol phosphate phosphatase (n-C18:0) (EC 3.1.3.27), encoded by AVIN_RS03180.
- H2O + 2-hexadecanoyl-sn-glycerol 3-phosphate <=> 2 H+ + Glycerol-3-phosphate + Palmitate in the cytosol. Lysophospholipase L2 (2-acylglycerophosphotidate, n-C16:0) (EC 3.1.1.5), encoded by AVIN_RS22135.
- Glycerol-3-phosphate + Myristoyl-ACP => ACP + 1-tetradecanoyl-sn-glycerol 3-phosphate in the cytosol. glycerol-3-phosphate acyltransferase (C14:0) (EC 2.3.1.15), encoded by AVIN_RS06810 and AVIN_RS21445.
- H+ + Myristoyl-ACP + 1-tetradecanoyl-sn-glycerol 3-phosphate => ACP + 1,2-ditetradecanoyl-sn-glycerol 3-phosphate in the cytosol. 1-tetradecanoyl-sn-glycerol 3-phosphate O-acyltransferase (n-C14:0) (EC 2.3.1.51), encoded by AVIN_RS02725 and AVIN_RS00090 and AVIN_RS17210 and AVIN_RS02810.
- CTP + 1,2-ditetradecanoyl-sn-glycerol 3-phosphate <=> PPi + H+ + CDP-1,2-ditetradecanoylglycerol in the cytosol. CDP-diacylglycerol synthetase (n-C14:0) (EC 2.7.7.41), encoded by AVIN_RS02815 and AVIN_RS17745.
- L-Serine + CDP-1,2-ditetradecanoylglycerol => CMP + 2 H+ + phosphatidylserine ditetradecanoyl in the cytosol. Phosphatidylserine syntase (n-C14:0) (EC 2.7.8.8), encoded by AVIN_RS19355.
- 2 H+ + phosphatidylserine ditetradecanoyl <=> CO2 + phosphatidylethanolamine ditetradecanoyl in the cytosol. Phosphatidylserine decarboxylase (n-C14:0) (EC 4.1.1.65), encoded by AVIN_RS03460.
- Glycerol-3-phosphate + CDP-1,2-ditetradecanoylglycerol <=> CMP + Phosphatidylglycerophosphate ditetradecanoyl in the cytosol. Phosphatidylglycerol synthase (n-C14:0) (EC 2.7.8.5), encoded by AVIN_RS02805 and AVIN_RS16810 and AVIN_RS11455.
- H2O + Phosphatidylglycerophosphate ditetradecanoyl => Phosphate + H+ + Phosphatidylglycerol ditetradecanoyl in the cytosol. phosphatidylglycerol phosphate phosphatase (n-C14:0) (EC 3.1.3.27), encoded by AVIN_RS03180.
- ATP + 1,2-Diacyl-sn-glycerol ditetradecanoyl <=> ADP + 1,2-ditetradecanoyl-sn-glycerol 3-phosphate in the cytosol. diacylglycerol kinase (n-C14:0) (EC 2.7.1.107), encoded by AVIN_RS09090.
- H2O + 1-tetradecanoyl-sn-glycerol 3-phosphate <=> H+ + Glycerol-3-phosphate + Myristic acid in the cytosol. Lysophospholipase L1 (2-acylglycerophosphotidate, n-C14:0) (periplasm) (EC 3.1.1.5), encoded by AVIN_RS22135.
- 2 H+ + Glycerol-3-phosphate + Octadecenoyl-ACP => ACP + 1-octadec-11-enoyl-sn-glycerol 3-phosphate in the cytosol. glycerol-3-phosphate acyltransferase (C18:1) (EC 2.3.1.15), encoded by AVIN_RS06810 and AVIN_RS21445.
- H+ + Octadecenoyl-ACP + 1-octadec-11-enoyl-sn-glycerol 3-phosphate => ACP + 1,2-dioctadec-11-enoyl-sn-glycerol 3-phosphate in the cytosol. 1-octadec-7-enoyl-sn-glycerol 3-phosphate O-acyltransferase (n-C18:1) (EC 2.3.1.51), encoded by AVIN_RS02810 and AVIN_RS00090 and AVIN_RS02725 and AVIN_RS17210.
- ATP + 1,2-Diacyl-sn-glycerol dioctadec-11-enoyl <=> ADP + 1,2-dioctadec-11-enoyl-sn-glycerol 3-phosphate in the cytosol. diacylglycerol kinase (n-C18:1) (EC 2.7.1.107), encoded by AVIN_RS09090.
- CTP + 1,2-dioctadec-11-enoyl-sn-glycerol 3-phosphate <=> PPi + H+ + CDP-1,2-dioctadec-11-enoylglycerol in the cytosol. CDP-diacylglycerol synthetase (n-C18:1) (EC 2.7.7.41), encoded by AVIN_RS02815 and AVIN_RS17745.
- L-Serine + CDP-1,2-dioctadec-11-enoylglycerol => CMP + 2 H+ + phosphatidylserine dioctadec-11-enoyl in the cytosol. Phosphatidylserine syntase (n-C18:1) (EC 2.7.8.8), encoded by AVIN_RS19355.
- 2 H+ + phosphatidylserine dioctadec-11-enoyl <=> CO2 + phosphatidylethanolamine dioctadec-11-enoyl in the cytosol. Phosphatidylserine decarboxylase (n-C18:1) (EC 4.1.1.65), encoded by AVIN_RS03460.
- Glycerol-3-phosphate + CDP-1,2-ditetradec-7-enoylglycerol <=> CMP + Phosphatidylglycerophosphate ditetradec-7-enoyl in the cytosol. Phosphatidylglycerol synthase (n-C14:1) (EC 2.7.8.5), encoded by AVIN_RS02805 and AVIN_RS16810 and AVIN_RS11455.
- H2O + Phosphatidylglycerophosphate ditetradec-7-enoyl => Phosphate + H+ + Phosphatidylglycerol ditetradec-7-enoyl in the cytosol. phosphatidylglycerol phosphate phosphatase (n-C14:1) (EC 3.1.3.27), encoded by AVIN_RS03180.
- H2O + 2-tetradecanoyl-sn-glycerol 3-phosphate <=> 2 H+ + Glycerol-3-phosphate + Myristic acid in the cytosol. Lysophospholipase L2 (2-acylglycerophosphotidate, n-C14:0) (EC 3.1.1.5), encoded by AVIN_RS22135.
- 2 H+ + Glycerol-3-phosphate + Tetradecenoyl-ACP => ACP + 1-tetradec-7-enoyl-sn-glycerol 3-phosphate in the cytosol. glycerol-3-phosphate acyltransferase (C14:1) (EC 2.3.1.15), encoded by AVIN_RS06810 and AVIN_RS21445.
- H2O + 1-tetradec-7-enoyl-sn-glycerol 3-phosphate => 2 H+ + Glycerol-3-phosphate + tetradecenoate in the cytosol. Lysophospholipase L1 (2-acylglycerophosphotidate, n-C14:1) (periplasm) (EC 3.1.1.5), encoded by AVIN_RS22135.
- 2 H+ + Glycerol-3-phosphate + Hexadecenoyl-ACP => ACP + 1-hexadec-9-enoyl-sn-glycerol 3-phosphate in the cytosol. glycerol-3-phosphate acyltransferase (C16:1) (EC 2.3.1.15), encoded by AVIN_RS06810 and AVIN_RS21445.
- H+ + Hexadecenoyl-ACP + 1-hexadec-9-enoyl-sn-glycerol 3-phosphate => ACP + 1,2-dihexadec-9-enoyl-sn-glycerol 3-phosphate in the cytosol. 1-hexadec-7-enoyl-sn-glycerol 3-phosphate O-acyltransferase (n-C16:1) (EC 2.3.1.51), encoded by AVIN_RS02810 and AVIN_RS00090 and AVIN_RS02725 and AVIN_RS17210.
- CTP + 1,2-dihexadec-9-enoyl-sn-glycerol 3-phosphate <=> PPi + H+ + CDP-1,2-dihexadec-9-enoylglycerol in the cytosol. CDP-diacylglycerol synthetase (n-C16:1) (EC 2.7.7.41), encoded by AVIN_RS02815 and AVIN_RS17745.
- L-Serine + CDP-1,2-dihexadec-9-enoylglycerol => CMP + 2 H+ + phosphatidylserine dihexadec-9-enoyl in the cytosol. Phosphatidylserine syntase (n-C16:1) (EC 2.7.8.8), encoded by AVIN_RS19355.
- 2 H+ + phosphatidylserine dihexadec-9-enoyl <=> CO2 + phosphatidylethanolamine dihexadec-9enoyl in the cytosol. Phosphatidylserine decarboxylase (n-C16:1) (EC 4.1.1.65), encoded by AVIN_RS03460.
- Glycerol-3-phosphate + CDP-1,2-dihexadec-9-enoylglycerol <=> CMP + Phosphatidylglycerophosphate dihexadec-9-enoyl in the cytosol. Phosphatidylglycerol synthase (n-C16:1) (EC 2.7.8.5), encoded by AVIN_RS02805 and AVIN_RS16810 and AVIN_RS11455.
- H2O + Phosphatidylglycerophosphate dihexadec-9-enoyl => Phosphate + H+ + Phosphatidylglycerol dihexadec-9-enoyl in the cytosol. phosphatidylglycerol phosphate phosphatase (n-C16:1) (EC 3.1.3.27), encoded by AVIN_RS03180.
- ATP + 1,2-Diacyl-sn-glycerol dihexadec-9-enoyl <=> ADP + 1,2-dihexadec-9-enoyl-sn-glycerol 3-phosphate in the cytosol. diacylglycerol kinase (n-C16:1) (EC 2.7.1.107), encoded by AVIN_RS09090.
- H2O + 1-hexadec-9-enoyl-sn-glycerol 3-phosphate <=> 2 H+ + Glycerol-3-phosphate + hexadecenoate in the cytosol. Lysophospholipase L1 (2-acylglycerophosphotidate, n-C16:1) (periplasm) (EC 3.1.1.5), encoded by AVIN_RS22135.
- 2 H+ + Glycerol-3-phosphate + Palmitoyl-ACP => ACP + 1-hexadecanoyl-sn-glycerol 3-phosphate in the cytosol. glycerol-3-phosphate acyltransferase (C16:0) (EC 2.3.1.15), encoded by AVIN_RS06810 and AVIN_RS21445.
- H+ + Palmitoyl-ACP + 1-hexadecanoyl-sn-glycerol 3-phosphate => ACP + 1,2-dihexadecanoyl-sn-glycerol 3-phosphate in the cytosol. 1-hexadecanoyl-sn-glycerol 3-phosphate O-acyltransferase (n-C16:0) (EC 2.3.1.51), encoded by AVIN_RS02725 and AVIN_RS00090 and AVIN_RS17210 and AVIN_RS02810.
- ATP + 1,2-Diacyl-sn-glycerol dihexadecanoyl <=> ADP + 1,2-dihexadecanoyl-sn-glycerol 3-phosphate in the cytosol. diacylglycerol kinase (n-C16:0) (EC 2.7.1.107), encoded by AVIN_RS09090.
- CTP + 1,2-dihexadecanoyl-sn-glycerol 3-phosphate <=> PPi + H+ + CDP-1,2-dihexadecanoylglycerol in the cytosol. CDP-diacylglycerol synthetase (n-C16:0) (EC 2.7.7.41), encoded by AVIN_RS02815 and AVIN_RS17745.
- L-Serine + CDP-1,2-dihexadecanoylglycerol => CMP + 2 H+ + phosphatidylserine dihexadecanoyl in the cytosol. Phosphatidylserine syntase (n-C16:0) (EC 2.7.8.8), encoded by AVIN_RS19355.
- 2 H+ + phosphatidylserine dihexadecanoyl <=> CO2 + phosphatidylethanolamine dihexadecanoyl in the cytosol. Phosphatidylserine decarboxylase (n-C16:0) (EC 4.1.1.65), encoded by AVIN_RS03460.
- H2O + 1-Acyl-sn-glycero-3-phosphoglycerol hexadec-9-enoyl <=> H+ + Glycerophosphoglycerol + hexadecenoate in the cytosol. Lysophospholipase L1 (2-acylglycerophosphoglycerol, n-C16:1) (periplasm) (EC 3.1.1.5), encoded by AVIN_RS22135.
- H2O + Glycerophosphoglycerol => H+ + Glycerol-3-phosphate + Glycerol in the cytosol. Glycerophosphodiester phosphodiesterase (Glycerophosphoglycerol) (EC 3.1.4.46), encoded by AVIN_RS22010 and AVIN_RS06710.
- H2O + 2-Acyl-sn-glycero-3-phosphoglycerol dodecanoyl <=> H+ + ddca + Glycerophosphoglycerol in the cytosol. Lysophospholipase L2 (2-acylglycerophosphoglycerol, n-C12:0) (EC 3.1.1.5), encoded by AVIN_RS22135.
- H2O + 1-Acyl-sn-glycero-3-phosphoethanolamine dodecanoyl <=> H+ + Glycerophosphoethanolamine + ddca in the cytosol. Lysophospholipase L1 (2-acylglycerophosphoethanolamine, n-C12:0) (periplasm) (EC 3.1.1.5), encoded by AVIN_RS22135.
- H2O + 2-Acyl-sn-glycero-3-phosphoethanolamine octadec-11-enoyl <=> H+ + Glycerophosphoethanolamine + octadecenoate in the cytosol. Lysophospholipase L2 (2-acylglycerophosphoethanolamine, n-C18:1) (EC 3.1.1.5), encoded by AVIN_RS22135.
- H2O + 2-Acyl-sn-glycero-3-phosphoethanolamine tetradecanoyl <=> H+ + Glycerophosphoethanolamine + Myristic acid in the cytosol. Lysophospholipase L2 (2-acylglycerophosphoethanolamine, n-C14:0) (EC 3.1.1.5), encoded by AVIN_RS22135.
- H2O + 2-Acyl-sn-glycero-3-phosphoethanolamine (n-C18:0) <=> H+ + Glycerophosphoethanolamine + ocdca in the cytosol. Lysophospholipase L2 (2-acylglycerophosphoethanolamine, n-C18:0) (EC 3.1.1.5), encoded by AVIN_RS22135.
- H2O + 1-Acyl-sn-glycero-3-phosphoethanolamine tetradecanoyl <=> H+ + Glycerophosphoethanolamine + Myristic acid in the cytosol. Lysophospholipase L1 (2-acylglycerophosphoethanolamine, n-C14:0) (periplasm) (EC 3.1.1.5), encoded by AVIN_RS22135.
- H2O + Glycerophosphoethanolamine => H+ + Glycerol-3-phosphate + Aminoethanol in the cytosol. sn-Glycero-3-phosphoethanolamine glycerophosphohydrolase (EC 3.1.4.2, 3.1.4.46), encoded by AVIN_RS06710 and AVIN_RS22010.
- Aminoethanol => NH3 + Acetaldehyde in the cytosol. ethanolamine ammonia-lyase (acetaldehyde-forming) (EC 4.3.1.7), encoded by AVIN_RS04500 or AVIN_RS04505.
- H2O + 1-Acyl-sn-glycero-3-phosphoethanolamine hexadecanoyl <=> H+ + Palmitate + Glycerophosphoethanolamine in the cytosol. Lysophospholipase L1 (2-acylglycerophosphoethanolamine, n-C16:0) (periplasm) (EC 3.1.1.5), encoded by AVIN_RS22135.
- H2O + 1-Acyl-sn-glycero-3-phosphoglycerol hexadecanoyl <=> H+ + Palmitate + Glycerophosphoglycerol in the cytosol. Lysophospholipase L1 (2-acylglycerophosphoglycerol, n-C16:0) (periplasm) (EC 3.1.1.5), encoded by AVIN_RS22135.
- H2O + 2-Acyl-sn-glycero-3-phosphoglycerol hexadecanoyl <=> H+ + Palmitate + Glycerophosphoglycerol in the cytosol. Lysophospholipase L2 (2-acylglycerophosphoglycerol, n-C16:0) (EC 3.1.1.5), encoded by AVIN_RS22135.
- H2O + 1-Acyl-sn-glycero-3-phosphoglycerol octadecanoyl <=> H+ + ocdca + Glycerophosphoglycerol in the cytosol. Lysophospholipase L1 (2-acylglycerophosphoglycerol, n-C18:0) (periplasm) (EC 3.1.1.5), encoded by AVIN_RS22135.
- H2O + 2-Acyl-sn-glycero-3-phosphoglycerol octadecanoyl <=> H+ + ocdca + Glycerophosphoglycerol in the cytosol. Lysophospholipase L2 (2-acylglycerophosphoglycerol, n-C18:0) (EC 3.1.1.5), encoded by AVIN_RS22135.
- H2O + 1-Acyl-sn-glycero-3-phosphoglycerol tetradec-7-enoyl <=> H+ + Glycerophosphoglycerol + tetradecenoate in the cytosol. Lysophospholipase L1 (2-acylglycerophosphoglycerol, n-C14:1) (periplasm) (EC 3.1.1.5), encoded by AVIN_RS22135.
- H2O + 2-Acyl-sn-glycero-3-phosphoglycerol tetradecanoyl <=> H+ + Glycerophosphoglycerol + Myristic acid in the cytosol. Lysophospholipase L2 (2-acylglycerophosphoglycerol, n-C14:0) (EC 3.1.1.5), encoded by AVIN_RS22135.
- H2O + 2-Acyl-sn-glycero-3-phosphoglycerol octadec-11-enoyl <=> H+ + Glycerophosphoglycerol + octadecenoate in the cytosol. Lysophospholipase L2 (2-acylglycerophosphoglycerol, n-C18:1) (EC 3.1.1.5), encoded by AVIN_RS22135.
- H2O + 1-Acyl-sn-glycero-3-phosphoglycerol dodecanoyl <=> H+ + ddca + Glycerophosphoglycerol in the cytosol. Lysophospholipase L1 (2-acylglycerophosphoglycerol, n-C12:0) (periplasm) (EC 3.1.1.5), encoded by AVIN_RS22135.
- H2O + 1-Acyl-sn-glycero-3-phosphoglycerol tetradecanoyl <=> H+ + Glycerophosphoglycerol + Myristic acid in the cytosol. Lysophospholipase L1 (2-acylglycerophosphoglycerol, n-C14:0) (periplasm) (EC 3.1.1.5), encoded by AVIN_RS22135.
- H2O + 1-Acyl-sn-glycero-3-phosphoglycerol octadec-11-enoyl <=> H+ + Glycerophosphoglycerol + octadecenoate in the cytosol. Lysophospholipase L1 (2-acylglycerophosphoglycerol, n-C18:1) (periplasm) (EC 3.1.1.5), encoded by AVIN_RS22135.
- H2O + 2-Acyl-sn-glycero-3-phosphoglycerol hexadec-9-enoyl <=> H+ + Glycerophosphoglycerol + hexadecenoate in the cytosol. Lysophospholipase L2 (2-acylglycerophosphoglycerol, n-C16:1) (EC 3.1.1.5), encoded by AVIN_RS22135.
- H2O + 2-Acyl-sn-glycero-3-phosphoethanolamine hexadec-9-enoyl <=> H+ + Glycerophosphoethanolamine + hexadecenoate in the cytosol. Lysophospholipase L2 (2-acylglycerophosphoethanolamine, n-C16:1) (EC 3.1.1.5), encoded by AVIN_RS22135.
- H2O + 1-Acyl-sn-glycero-3-phosphoethanolamine tetradec-7-enoyl <=> H+ + Glycerophosphoethanolamine + tetradecenoate in the cytosol. Lysophospholipase L1 (2-acylglycerophosphoethanolamine, n-C14:1) (periplasm) (EC 3.1.1.5), encoded by AVIN_RS22135.
- H+ + Tetradecenoyl-ACP + 1-tetradec-7-enoyl-sn-glycerol 3-phosphate => ACP + 1,2-ditetradec-7-enoyl-sn-glycerol 3-phosphate in the cytosol. 1-tetradec-7-enoyl-sn-glycerol 3-phosphate O-acyltransferase (n-C14:1) (EC 2.3.1.51), encoded by AVIN_RS02725 and AVIN_RS00090 and AVIN_RS02810 and AVIN_RS17210.
- ATP + 1,2-Diacyl-sn-glycerol ditetradec-7-enoyl <=> ADP + 1,2-ditetradec-7-enoyl-sn-glycerol 3-phosphate in the cytosol. diacylglycerol kinase (n-C14:1) (EC 2.7.1.107), encoded by AVIN_RS09090.
- CTP + 1,2-ditetradec-7-enoyl-sn-glycerol 3-phosphate <=> PPi + H+ + CDP-1,2-ditetradec-7-enoylglycerol in the cytosol. CDP-diacylglycerol synthetase (n-C14:1) (EC 2.7.7.41), encoded by AVIN_RS02815 and AVIN_RS17745.
- L-Serine + CDP-1,2-ditetradec-7-enoylglycerol => CMP + 2 H+ + phosphatidylserine ditetradec-7-enoyl in the cytosol. Phosphatidylserine syntase (n-C14:1) (EC 2.7.8.8), encoded by AVIN_RS19355.
- 2 H+ + phosphatidylserine ditetradec-7-enoyl <=> CO2 + phosphatidylethanolamine ditetradec-7-enoyl in the cytosol. Phosphatidylserine decarboxylase (n-C14:1) (EC 4.1.1.65), encoded by AVIN_RS03460.
- 2 H+ + Octadecanoyl-ACP + 1-octadecanoyl-sn-glycerol 3-phosphate => ACP + 1,2-dioctadecanoyl-sn-glycerol 3-phosphate in the cytosol. 1-octadecanoyl-sn-glycerol 3-phosphate O-acyltransferase (n-C18:0) (EC 2.3.1.51), encoded by AVIN_RS02725 and AVIN_RS00090 and AVIN_RS02810 and AVIN_RS17210.
- CTP + 1,2-dioctadecanoyl-sn-glycerol 3-phosphate <=> PPi + H+ + CDP-1,2-dioctadecanoylglycerol in the cytosol. CDP-diacylglycerol synthetase (n-C18:0) (EC 2.7.7.41), encoded by AVIN_RS02815 and AVIN_RS17745.
- L-Serine + CDP-1,2-dioctadecanoylglycerol => CMP + 2 H+ + phosphatidylserine dioctadecanoyl in the cytosol. Phosphatidylserine syntase (n-C18:0) (EC 2.7.8.8), encoded by AVIN_RS19355.
- 2 H+ + phosphatidylserine dioctadecanoyl <=> CO2 + phosphatidylethanolamine dioctadecanoyl in the cytosol. Phosphatidylserine decarboxylase (n-C18:0) (EC 4.1.1.65), encoded by AVIN_RS03460.
- ATP + 1,2-Diacyl-sn-glycerol dioctadecanoyl <=> ADP + 1,2-dioctadecanoyl-sn-glycerol 3-phosphate in the cytosol. diacylglycerol kinase (n-C18:0) (EC 2.7.1.107), encoded by AVIN_RS09090.
- H2O + Glycerophosphocholine => H+ + Glycerol-3-phosphate + Choline in the cytosol. sn-Glycero-3-phosphocholine glycerophosphohydrolase (EC 3.1.4.2, 3.1.4.46), encoded by AVIN_RS06710 and AVIN_RS22010.
- H2O + 2-Acyl-sn-glycero-3-phosphoglycerol tetradec-7-enoyl => H+ + Glycerophosphoglycerol + tetradecenoate in the cytosol. Lysophospholipase L2 (2-acylglycerophosphoglycerol, n-C14:1) (EC 3.1.1.5), encoded by AVIN_RS22135.
- H2O + 2-Acyl-sn-glycero-3-phosphoethanolamine tetradec-7-enoyl => H+ + Glycerophosphoethanolamine + tetradecenoate in the cytosol. Lysophospholipase L2 (2-acylglycerophosphoethanolamine, n-C14:1) (EC 3.1.1.5), encoded by AVIN_RS22135.
- H2O + H+ + L-2-Lysophosphatidylethanolamine => Glycerophosphoethanolamine + ocdca in the cytosol. Lysophospholipase L1 (2-acylglycerophosphoethanolamine, n-C18:0) (periplasm) (EC 3.1.1.5), encoded by AVIN_RS22135.
- H2O + 2-tetradec-7-enoyl-sn-glycerol 3-phosphate => 2 H+ + Glycerol-3-phosphate + tetradecenoate in the cytosol. Lysophospholipase L2 (2-acylglycerophosphotidate, n-C14:1) (EC 3.1.1.5), encoded by AVIN_RS22135.